L-tryptophan degradation V (side chain pathway) in an organism or community that the file does not name
Subsystem of Bacillota_E_sp_3 (MetabioinfomicsLab/Sanguineti_2025_code), a genome-scale metabolic model of an organism or community that the file does not name. It holds 5 reactions and 1 gene.

1. Acetaldehyde:NAD+ oxidoreductase (rxn00506_c0), EC 1.2.1.3, 1.1.1.70
   H2O + NAD + Acetaldehyde → 2 H+ + NADH + Acetate  (cytosol)
   Genes: mca_mca_bin_173119_contig_106599_1041_2027

2. 3-aminopropanal:NAD+ oxidoreductase (rxn00653_c0), EC 1.2.1.3, 1.1.1.70
   2 H+ + NADH + beta-Alanine ⇌ H2O + NAD + 3-Aminopropanal  (cytosol)
   Genes: mca_mca_bin_173119_contig_106599_1041_2027

3. 3,4-Dihydroxyphenylacetaldehyde:NAD+ oxidoreductase (rxn02364_c0), EC 1.2.1.3, 1.1.1.70
   H2O + NAD + Protocatechuatealdehyde ⇌ 2 H+ + NADH + Homoprotocatechuate  (cytosol)
   Genes: mca_mca_bin_173119_contig_106599_1041_2027

4. 3,4-Dihydroxymandelaldehyde:NAD+ oxidoreductase (rxn03335_c0), EC 1.2.1.3, 1.1.1.70
   H2O + NAD + 3,4-Dihydroxymandelaldehyde ⇌ 2 H+ + NADH + Dihydroxymandelic acid  (cytosol)
   Genes: mca_mca_bin_173119_contig_106599_1041_2027

5. 3-Methoxy-4-hydroxyphenylglycolaldehyde:NAD+ oxidoreductase (rxn03343_c0), EC 1.2.1.3, 1.1.1.70
   H2O + NAD + 3-Methoxy-4-hydroxyphenylglycolaldehyde ⇌ 2 H+ + NADH + Vanillylmandelic acid  (cytosol)
   Genes: mca_mca_bin_173119_contig_106599_1041_2027